AGORA2 Salmonella enterica subsp enterica serovar Newport str CVM 21539: Ascorbate and aldarate metabolism
Organism: Salmonella enterica subsp enterica serovar Newport str CVM 21539
9 reactions and 15 genes.

1. 2-Dehydro-3-deoxy-L-arabinonate hydro-lyase, EC 4.2.1.43
   2-Dehydro-3-deoxy-L-pentonate => 2,5-Dioxopentanoate + H2O  (cytosol)
   Genes: WP_000048160.1 or SEEN539_RS40055

2. L-ascorbate 6-phosphate lactonase, EC 3.1.1.-
   L-ascorbate-6-phosphate + H2O => 3-keto-L-gulonate-6-phosphate + H+  (cytosol)
   Genes: SEEN539_RS33110

3. galactarate dehydratase, EC 4.2.1.42
   D-Galactarate => 5-Dehydro-4-deoxy-D-glucarate + H2O  (cytosol)
   Genes: (SEEN539_RS35665 or WP_000739136.1) or (WP_000697840.1 or SEEN539_RS44720 or WP_000822143.1 or SEEN539_RS40115)

4. 5-Dehydro-4-deoxy-D-glucarate hydro-lyase (decarboxylating), irreversible
   5-Dehydro-4-deoxy-D-glucarate + H+ => 2,5-Dioxopentanoate + CO2 + H2O  (cytosol)
   Genes: WP_000565902.1

5. 5-dehydro-4-deoxyglucarate aldolase, EC 4.1.2.20
   5-Dehydro-4-deoxy-D-glucarate => 2-Hydroxy-3-oxopropanoate + Pyruvate  (cytosol)
   Genes: SEEN539_RS35670

6. 2-dehydro-3-deoxyglucarate aldolase (EC 4.1.2.20)
   2-Hydroxy-3-oxopropanoate + Pyruvate <=> 2-Dehydro-3-deoxy-D-glucarate  (cytosol)
   Genes: SEEN539_RS35670

7. glucarate dehydratase, EC 4.2.1.40
   D-glucarate(2-) => 5-Dehydro-4-deoxy-D-glucarate + H2O  (cytosol)
   Genes: WP_071526805.1 or SEEN539_RS37120 or WP_000107113.1

8. D-glucarate hydro-lyase, EC 4.2.1.40
   D-glucarate(2-) => 2-Dehydro-3-deoxy-D-glucarate + H2O  (cytosol)
   Genes: WP_071526805.1 or SEEN539_RS37120 or WP_000107113.1

9. L-Gulono-1,4-lactone lactonohydrolase
   L-gulono-1,4-lactone + H2O <=> L-gulonate + H+  (cytosol)
   Genes: WP_000560527.1